SRR9206344.asm1 (Gibbons-Lab/2021_microbiome_course_data): Folate biosynthesis
Organism: an organism or community that the file does not name
6 reactions and 3 genes.
The model file names no subsystems; reactions are grouped by the subsystem or pathway that their identifiers have in BiGG, VMH, KEGG or MetaCyc, so a group may be only a fragment of its pathway.

- Folate + H+ + NADH -> 7,8-Dihydrofolate + NAD+ in the cytosol. Dihydrofolate:NAD+ oxidoreductase (EC 1.5.1.3), encoded by k141_1_100 or k141_1_101. KEGG R02235; MetaNetX MNXR97399.
- Dihydroneopterin -> 2 Amino 4 hydroxy 6 hydroxymethyl 7 8 dihydropteridine + Glycolaldehyde in the cytosol. Dihydroneopterin aldolase, no gene assigned. MetaNetX MNXR138235.
- 2 Amino 4 hydroxy 6 hydroxymethyl 7 8 dihydropteridine + 4-Aminobenzoate -> Dihydropteroate + H2O in the cytosol. Dihydropteroate synthase, encoded by k141_65_99. MetaNetX MNXR142732.
- Chorismate + Ammonium -> 4-amino-4-deoxychorismate + H2O in the cytosol. PABB (EC 2.6.1.85), no gene assigned. KEGG R05552; MetaNetX MNXR102311.
- Folate + 2 H+ + 2 NADH -> 2 NAD+ + 5,6,7,8-Tetrahydrofolate in the cytosol. 5,6,7,8-Tetrahydrofolate:NAD+ oxidoreductase (EC 1.5.1.3), encoded by k141_1_100 or k141_1_101. KEGG R00937; MetaNetX MNXR104809.
- Folate + 2 H+ + 2 NADPH -> 2 NADP+ + 5,6,7,8-Tetrahydrofolate in the cytosol. 5,6,7,8-Tetrahydrofolate:NADP+ oxidoreductase (EC 1.5.1.3), encoded by k141_1_100 or k141_1_101. KEGG R00940; MetaNetX MNXR104810.

Genes: k141_1_100, k141_1_101, k141_65_99